One subsystem of AGORA2 Klebsiella oxytoca 10 5248, a genome-scale metabolic model of Klebsiella oxytoca 10 5248, version 2.01: 34 reactions and 45 genes.
Reactions are grouped by the subsystem they have in other AGORA2 strains.

1. 5-deoxyadenosine nuclosidase
   5-Deoxyadenosine + H2O => 5-deoxyribose + Adenine  (cytoplasm)

2. Trans-aconitate methyltransferase, EC 2.1.1.144
   trans-Aconitate + S-Adenosyl-L-methionine => E-3-carboxy-2-pentenedioate 6-methyl ester + S-Adenosyl-L-homocysteine  (cytoplasm)
   Genes: HMPREF9692_RS10120

3. acetylornithine transaminase, EC 2.6.1.11
   N(2)-acetyl-L-ornithine + 2-Oxoglutarate <=> 2-acetamido-5-oxopentanoate + L-glutamate  (cytoplasm)
   Genes: 883123.3.867_7.peg

4. glutamate 5-kinase, EC 2.7.2.11
   ATP + L-glutamate => ADP + L-Glutamate 5-phosphate  (cytoplasm)
   Genes: 883123.3.5408.peg

5. Glutamate-5-semialdehyde dehydrogenase, reversible, EC 1.2.1.41
   L-Glutamate 5-phosphate + H+ + NADPH <=> L-Glutamate 5-semialdehyde + NADP+ + phosphate  (cytoplasm)
   Genes: 883123.3.5409.peg

6. ornithine transacetylase, EC 2.3.1.35
   N(2)-acetyl-L-ornithine + L-glutamate <=> N-acetyl-L-glutamate(2-) + Ornithine  (cytoplasm)
   Genes: 883123.3.3779_17.peg or 883123.3.868_17.peg

7. Adenosylmethionine Decarboxylase, EC 4.1.1.50
   S-Adenosyl-L-methionine + H+ => S-Adenosylmethioninamine + CO2  (cytoplasm)
   Genes: HMPREF9692_RS19650

8. allophanate hydrolase, EC 3.5.1.54
   Allophanate + H2O + 3 H+ => 2 CO2 + 2 Ammonium  (cytoplasm)
   Genes: HMPREF9692_RS15850 and HMPREF9692_RS15855

9. arginine decarboxylase, EC 4.1.1.19
   L-arginine + H+ => agmatinium(2+) + CO2  (cytoplasm)
   Genes: HMPREF9692_RS01665

10. agmatinase, EC 3.5.3.11
   agmatinium(2+) + H2O => Putrescine + Urea  (cytoplasm)
   Genes: HMPREF9692_RS01670

11. Putrescine Transaminase, EC 2.6.1.29
   2-Oxoglutarate + Putrescine => 4-Aminobutanal + L-glutamate  (cytoplasm)
   Genes: HMPREF9692_RS01040

12. urease, EC 3.5.1.5
   H2O + 2 H+ + Urea => CO2 + 2 Ammonium  (cytoplasm)
   Genes: (HMPREF9692_RS01165 and HMPREF9692_RS01170 and HMPREF9692_RS01160) or (HMPREF9692_RS01145 and HMPREF9692_RS01155 and HMPREF9692_RS01150 and HMPREF9692_RS01175)

13. Arginine succinyltransferase, EC 2.3.1.109
   L-arginine + Succinyl-CoA => CoA + H+ + N2-Succinyl-L-arginine  (cytoplasm)
   Genes: HMPREF9692_RS12760

14. Succinylarginine dihydrolase, EC 2.6.1.69
   2 H2O + 2 H+ + N2-Succinyl-L-arginine => CO2 + 2 Ammonium + N2-Succinyl-L-ornithine  (cytoplasm)
   Genes: HMPREF9692_RS12750

15. Succinylornithine transaminase, EC 2.6.1.81
   2-Oxoglutarate + N2-Succinyl-L-ornithine => L-glutamate + N2-Succinyl-L-glutamate 5-semialdehyde  (cytoplasm)
   Genes: HMPREF9692_RS12765

16. Succinylglutamic semialdehyde dehydrogenase, EC 1.2.1.71
   H2O + NAD+ + N2-Succinyl-L-glutamate 5-semialdehyde => 2 H+ + NADH + N2-Succinyl-L-glutamate  (cytoplasm)
   Genes: HMPREF9692_RS12755

17. Succinylglutamate desuccinylase, EC 3.5.1.96
   H2O + N2-Succinyl-L-glutamate => L-glutamate + Succinate  (cytoplasm)
   Genes: HMPREF9692_RS12745

18. Carbamate kinase
   ATP + CO2 + Ammonium => ADP + Carbamoyl phosphate + 2 H+  (cytoplasm)
   Genes: HMPREF9692_RS17410

19. L-Erythro-4-Hydroxyglutamate:2-Oxoglutarate Aminotransferase, EC 2.6.1.1
   2-Oxoglutarate + erythro-4-hydroxy-L-glutamate(1-) => 4-hydroxy-2-oxoglutarate(2-) + L-glutamate  (cytoplasm)
   Genes: HMPREF9692_RS21020 or HMPREF9692_RS17780 or HMPREF9692_RS16685 or HMPREF9692_RS01410 or HMPREF9692_RS16680 or HMPREF9692_RS14290 or HMPREF9692_RS17690 or HMPREF9692_RS03815

20. 2-dehydro-3-deoxy-phosphogluconate aldolase, EC 4.1.2.14
   4-hydroxy-2-oxoglutarate(2-) <=> glyoxylate + Pyruvate  (cytoplasm)
   Genes: (HMPREF9692_RS21610 or HMPREF9692_RS07605) and HMPREF9692_RS07605

21. gamma-glutamyl-gamma aminobutyric acid dehydrogenase, EC 1.2.1.-
   gamma-glutamyl-gamma-butyraldehyde + H2O + NADP+ <=> gamma-glutamyl-gamma aminobutyric acid + 2 H+ + NADPH  (cytoplasm)
   Genes: HMPREF9692_RS13745

22. Gamma-glutamyl-gamma aminobutyric acid dehydrogenase, NAD, EC 1.2.1.-
   gamma-glutamyl-gamma-butyraldehyde + H2O + NAD+ <=> gamma-glutamyl-gamma aminobutyric acid + 2 H+ + NADH  (cytoplasm)
   Genes: HMPREF9692_RS13745

23. methylthioadenosine nucleosidase, EC 3.2.2.16
   5-Methylthioadenosine + H2O => 5-Methylthio-D-ribose + Adenine  (cytoplasm)
   Genes: HMPREF9692_RS19360 and HMPREF9692_RS19360

24. 5-methylthioribose kinase, EC 2.7.1.100
   5-Methylthio-D-ribose + ATP => 5-Methylthio-5-deoxy-D-ribose 1-phosphate + ADP + H+  (cytoplasm)
   Genes: HMPREF9692_RS16410

25. 5-Methylthioribose-1-Phosphate Isomerase, EC 5.3.1.23
   5-Methylthio-5-deoxy-D-ribose 1-phosphate <=> 5-Methylthio-5-deoxy-D-ribulose 1-phosphate  (cytoplasm)
   Genes: HMPREF9692_RS16405

26. 5-Methylthio-5-Deoxy-D-Ribulose 1-Phosphate Dehydratase, EC 4.2.1.109
   5-Methylthio-5-deoxy-D-ribulose 1-phosphate => 2,3-diketo-5-methylthio-1-phosphopentane + H2O  (cytoplasm)
   Genes: HMPREF9692_RS16365

27. L-ProlineNADP+ 5-oxidoreductase, EC 1.5.1.2
   NADP+ + L-proline <=> 1-Pyrroline-5-carboxylate + 2 H+ + NADPH  (cytoplasm)
   Genes: HMPREF9692_RS18370 or HMPREF9692_RS10295

28. L-ProlineNAD+ 5-Oxidoreductase, EC 1.5.1.2, 1.5.99.8
   NAD+ + L-proline => 1-Pyrroline-5-carboxylate + 2 H+ + NADH  (cytoplasm)
   Genes: HMPREF9692_RS18370 or HMPREF9692_RS10295

29. Proline Dehydrogenase, EC 1.5.-.-, 1.5.99.8
   FAD + L-proline => 1-Pyrroline-5-carboxylate + FADH2 + H+  (cytoplasm)
   Genes: HMPREF9692_RS13650

30. Proline dehydrogenase (trans-4-Hydroxy-L-proline), EC 1.5.99.8
   trans-4-hydroxy-L-proline + FAD <=> L-1-Pyrroline-3-hydroxy-5-carboxylate + FADH2 + H+  (cytoplasm)
   Genes: HMPREF9692_RS13650

31. Glutathionylspermidine amidase, EC 3.5.1.78
   Glutathionylspermidine + H2O => Reduced glutathione + Spermidine  (cytoplasm)
   Genes: HMPREF9692_RS01405

32. Glutathionylspermidine synthetase, EC 6.3.1.8
   ATP + Reduced glutathione + Spermidine => ADP + Glutathionylspermidine + H+ + phosphate  (cytoplasm)
   Genes: HMPREF9692_RS01405

33. Spermidine acetyltransferase, EC 2.3.1.57
   Acetyl-CoA + Spermidine => N(1)-acetylspermidinium(2+) + CoA + H+  (cytoplasm)
   Genes: HMPREF9692_RS09735

34. Spermidine acetyltransferase (N8), EC 2.3.1.57, 2.6.1.29
   Acetyl-CoA + Spermidine => CoA + H+ + N(8)-acetylspermidinium(2+)  (cytoplasm)
   Genes: HMPREF9692_RS09735

Subsystem: Arginine and proline metabolism